cerevisiaeMod1accoa (notblank/Sacaromises-B-and-C), a genome-scale metabolic model of Saccharomyces cerevisiae S288C: subsystems with one or two reactions
The model file names no subsystems; reactions are grouped by the subsystem or pathway that their identifiers have in BiGG, VMH, KEGG or MetaCyc, so a group may be only a fragment of its pathway.

- 2 Hydroxybutyrate + Nicotinamide adenine dinucleotide <=> 2-Oxobutanoate + H+ + Nicotinamide adenine dinucleotide - reduced in the cytosol. 2 HydroxybutyrateNAD oxidoreductase (EC 1.1.1.27), no gene assigned.
Subsystem: Propanoate metabolism

- 4-Aminobenzoate [cytosol] <=> 4-Aminobenzoate [extracellular space]. 4 Aminobenzoate mitochondrial transport via diffusion, no gene assigned.
Subsystem: Transport of unknown mechanism

- 2 Oxoadipate + L-Glutamate <=> L 2 Aminoadipate + 2-Oxoglutarate in the cytosol. 2 aminoadipate transaminase (EC 2.6.1.39), no gene assigned.
Subsystem: Lysine metabolism

- Acetyl-CoA + ATP + Bicarbonate <=> ADP + H+ + Malonyl CoA + Phosphate in the mitochondria. Acetyl Coa carboxylase  mitochondrial (EC 6.4.1.2), encoded by HFA1 [YMR207C].
Subsystem: Fatty acid synthesis

- Acetyl-CoA + D-Glucosamine 6-phosphate <=> N-Acetyl-D-glucosamine 6-phosphate + Coenzyme A + H+ in the cytosol. N acetylglucosamine 6 phosphate synthase (EC 2.3.1.4), encoded by GNA1 [YFL017C].
- N-Acetyl-D-glucosamine 6-phosphate <=> N-Acetyl-D-glucosamine 1-phosphate in the cytosol. Phosphoacetylglucosamine mutase (EC 5.4.2.3), encoded by PCM1 [YEL058W].
Subsystem: Aminosugars metabolism

- 5-amino-1-(5-phospho-D-ribosyl)imidazole + CO2 <=> 5-amino-1-(5-phospho-D-ribosyl)imidazole-4-carboxylate + H+ in the cytosol. Phosphoribosylaminoimidazole carboxylase (EC 4.1.1.21), encoded by ADE2 [YOR128C].
Subsystem: IMP Biosynthesis

- D Arabinose + Nicotinamide adenine dinucleotide phosphate => D Arabinono 1 4 lactone + H+ + Nicotinamide adenine dinucleotide phosphate - reduced in the cytosol. D arabinose 1 dehydrogenase  NADP (EC 1.1.1.117), encoded by ARA1 [YBR149W].
- D Arabinono 1 4 lactone + O2 <=> D erythro Ascorbate + Hydrogen peroxide in the cytosol. D arabinono 1 4 lactone oxidase (EC 1.1.3.37), encoded by ALO1 [YML086C].
Subsystem: Arabinose Metabolism

- L-Arabinose + H+ + Nicotinamide adenine dinucleotide phosphate - reduced => L Arabinitol + Nicotinamide adenine dinucleotide phosphate in the cytosol. Arabinose reductase (EC 1.1.1.2, 1.1.1.21), encoded by GRE3 [YHR104W].
- Nicotinamide adenine dinucleotide + Xylitol => H+ + Nicotinamide adenine dinucleotide - reduced + D-Xylulose in the cytosol. Xylitol dehydrogenase  D xyulose forming (EC 1.1.1.14, 1.1.1.9), encoded by XYL2 [YLR070C].
Subsystem: Pentose and glucuronate interconversions

- L-Asparagine + H2O => L-Aspartate + Ammonium in the extracellular space. L asparaginase  extracellular (EC 3.5.1.1, 3.5.1.38, 3.5.5.4), encoded by ASP3-4 [YLR160C] or ASP3-3 [YLR158C] or ASP3-2 [YLR157C] or ASP3-1 [YLR155C].
Subsystem: Asparagine metabolism

- ATP + H2O => ADP + H+ + Phosphate in the cytosol. ATP maintenance requirement (EC 3.6.1.15, 3.6.1.3, 3.6.1.5), no gene assigned.
- 1.1348 1 3 beta D Glucan + 0.4588 L-Alanine + 0.046 AMP + 0.1607 L-Arginine + 0.1017 L-Asparagine + 0.2975 L-Aspartate + 59.276 ATP + 0.0447 CMP + 0.0066 L-Cysteine + 0.0036 DAMP + 0.0024 DCMP + 0.0024 DGMP + 0.0036 DTMP + 0.0007 Ergosterol + 0.1054 L-Glutamine + 0.3018 L-Glutamate + 0.2904 Glycine + 0.5185 Glycogen + 0.046 GMP + 59.276 H2O + 0.0663 L-Histidine + 0.1927 L-Isoleucine + 0.2964 L-Leucine + 0.2862 L-Lysine + 0.8079 Mannan + 0.0507 L-Methionine + 6e-06 Phosphatidate yeast specific + 6e-05 Phosphatidylcholine yeast specific + 4.5e-05 Phosphatidylethanolamine yeast specific + 0.1339 L-Phenylalanine + 0.1647 L-Proline + 1.7e-05 Phosphatidylserine yeast specific + 5.3e-05 Phosphatidyl 1D myo inositol yeast specific + 0.00099 Riboflavin + 0.1854 L-Serine + 0.02 Sulfate + 0.1914 L-Threonine + 0.0234 Trehalose + 6.6e-05 Triglyceride yeast specific + 0.0284 L-Tryptophan + 0.102 L-Tyrosine + 0.0599 UMP + 0.2646 L-Valine + 0.0015 Zymosterol => 59.276 ADP + 58.7 H+ + 59.305 Phosphate in the cytosol. Biomass SC5 notrace, no gene assigned.
Subsystem: Biomass and maintenance functions

- ATP + Biotin + H+ => Biotinyl 5 AMP + Diphosphate in the cytosol. Biotin acetyl CoA carboxylase ligase (EC 6.2.1.11, 6.3.4.10, 6.3.4.11), encoded by BPL1 [YDL141W].
Subsystem: Biotin metabolism

- R R 2 3 Butanediol + Nicotinamide adenine dinucleotide <=> R Acetoin + H+ + Nicotinamide adenine dinucleotide - reduced in the cytosol. R R  butanediol dehydrogenase (EC 1.1.1.4), encoded by BDH1 [YAL060W].
- CO2 + H2O <=> H+ + Bicarbonate in the cytosol. HCO3 equilibration reaction (EC 4.2.1.1), no gene assigned.
Subsystem: Butanoate metabolism

- Ergosta 5 7 22 24 28 tetraen 3beta ol + H+ + Nicotinamide adenine dinucleotide phosphate - reduced => Ergosterol + Nicotinamide adenine dinucleotide phosphate in the endoplasmic reticulum. C s24 sterol reductase  endoplamic reticular (EC 1.3.1.71), encoded by ERG4 [YGL012W].
Subsystem: Steroid biosynthesis

- 2 Hydrogen peroxide => 2 H2O + O2 in the cytosol. Catalase (EC 1.11.1.21, 1.11.1.6), encoded by CTT1 [YGR088W].
Subsystem: ROS Detoxification

- Acetyl-CoA + L-Carnitine <=> O Acetylcarnitine + Coenzyme A in the cytosol. Carnitine O acetyltransferase (EC 2.3.1.7), encoded by YAT1 [YAR035W] or YAT2 [YER024W].
Subsystem: Carnitine shuttle

- ATP + Ammonium + UTP => ADP + CTP + 2 H+ + Phosphate in the cytosol. CTP synthase  NH3 (EC 6.3.4.2), encoded by URA7 [YBL039C] or URA8 [YJR103W].
Subsystem: Nucleotide Metabolism

- DCMP + H2O + H+ <=> DUMP + Ammonium in the cytosol. DCMP deaminase (EC 3.5.4.12), encoded by DCD1 [YHR144C].
Subsystem: Pyrimidine metabolism

- Formate + Nicotinamide adenine dinucleotide => CO2 + Nicotinamide adenine dinucleotide - reduced in the cytosol. Formate dehydrogenase (EC 1.2.1.2), encoded by FDH1 [YOR388C] or FDH2 [YPL275W] or YPL276W.
Subsystem: Methane metabolism

- L-Glutamate 5-semialdehyde <=> 1-Pyrroline-5-carboxylate + H2O + H+ in the mitochondria. L glutamate 5 semialdehyde dehydratase  reversible  mitochondrial, no gene assigned.
- L-Glutamate 5-semialdehyde + H2O + Nicotinamide adenine dinucleotide phosphate => L-Glutamate + 2 H+ + Nicotinamide adenine dinucleotide phosphate - reduced in the mitochondria. D1 pyrroline 5 carboxylate dehydrogenase  mitochondrial (EC 1.5.1.12), encoded by PUT2 [YHR037W].
Subsystem: Proline Metabolism

- Geranylgeranyl diphosphate + Isopentenyl diphosphate => All trans Pentaprenyl diphosphate + Diphosphate in the cytosol. Geranylgeranyltranstransferase (EC 2.5.1.81), no gene assigned.
Subsystem: Terpenoid backbone biosynthesis

- ATP + D-Glucose => ADP + Beta D glucose 6 phosphate + H+ in the cytosol. Glucokinase (EC 2.7.1.2), encoded by GLK1 [YCL040W].
- Dihydrolipoamide + Nicotinamide adenine dinucleotide => H+ + Lipoamide + Nicotinamide adenine dinucleotide - reduced in the mitochondria. Glycine cleavage complex  lipoamide   mitochondrial (EC 1.8.1, 1.8.1.4), encoded by KGD1 [YIL125W] and KGD2 [YDR148C] and LPD1 [YFL018C].
Subsystem: GlycolysisGluconeogenesis

- 2 Reduced glutathione + Hydrogen peroxide <=> Oxidized glutathione + 2 H2O in the cytosol. Glutathione peridoxase (EC 1.11.1.9), encoded by GRX2 [YDR513W] or GRX1 [YCL035C] or GPX2 [YBR244W] or HYR1 [YIR037W] or GPX1 [YKL026C].
- 2 Reduced glutathione + Hydrogen peroxide <=> Oxidized glutathione + 2 H2O in the mitochondria. Glutathione peroxidase  mitochondria (EC 1.11.1.9), encoded by GRX5 [YPL059W].
Subsystem: Glutathione metabolism

- CO2 + H2O <=> H+ + Bicarbonate in the nucleus. HCO3 equilibrium reaction  nuclear (EC 4.2.1.1), no gene assigned.
Subsystem: --

- ATP + Coenzyme A + Itaconate <=> ADP + Itaconyl CoA + Phosphate in the mitochondria. Itaconate  CoA ligase  ADP forming   mitochondrial (EC 6.2.1.5), encoded by LSC2 [YGR244C] and LSC1 [YOR142W].
Subsystem: C5-Branched dibasic acid metabolism

- H+ + Nicotinate + 5-Phospho-alpha-D-ribose 1-diphosphate => Nicotinate D-ribonucleotide + Diphosphate in the cytosol. NAPRTase (rev) (EC 2.4.2.11), encoded by NPT1 [YOR209C].
Subsystem: Nicotinate and nicotinamide metabolism

- ATP + Bicarbonate + Pyruvate => ADP + H+ + Oxaloacetate + Phosphate in the cytosol. Pyruvate carboxylase (EC 6.4.1.1), encoded by PYC1 [YGL062W] or PYC2 [YBR218C].
Subsystem: TCA cycle

- H+ + Phenylpyruvate => CO2 + Phenylacetaldehyde in the cytosol. Phenylpyruvate decarboxylase (EC 4.1.1.-, 4.1.1.43), encoded by PDC1 [YLR044C] or PDC5 [YLR134W] or PDC6 [YGR087C] or ARO10 [YDR380W].
Subsystem: Aromatic Compounds Degradation, Phenylacetyl CoA Catabolom

- O2 + Pyridoxine <=> Hydrogen peroxide + Pyridoxal in the cytosol. Pyridoxine oxidase (EC 1.1.3.12, 1.4.3.5), encoded by PDX3 [YBR035C].
Subsystem: Vitamin B6 metabolism

- 2 H2O + Ammonium + 0.5 O2 + Pyridoxal <=> 2 Hydrogen peroxide + Pyridoxamine in the cytosol. Pyridoxal oxidase (EC 1.4.3.5), encoded by PDX3 [YBR035C].
Subsystem: Pyridoxine Metabolism

- H+ [cytosol] + Pyruvate [cytosol] <=> H+ [peroxisome/glyoxysome] + Pyruvate [peroxisome/glyoxysome]. Pyruvate peroxisomal transport via proton symport, no gene assigned.
Subsystem: D-Alanine metabolism

- Hydrogen peroxide + Reduced thioredoxin => 2 H2O + Oxidized thioredoxin in the cytosol. Hydrogen peroxide reductase (thioredoxin) (EC 1.11.1.15, 1.11.1.16), encoded by (TRX1 [YLR043C] and TSA2 [YDR453C]) or (TRX2 [YGR209C] and TSA2 [YDR453C]).
Subsystem: Cofactor and Prosthetic Group Metabolism

- H+ + Nicotinamide adenine dinucleotide phosphate - reduced + D-Xylose => Nicotinamide adenine dinucleotide phosphate + Xylitol in the cytosol. Xylose reductase (EC 1.1.1.21, 1.1.1.307), encoded by GRE3 [YHR104W].
Subsystem: Xylose Metabolism